One subsystem of AGORA2 Corynebacterium variabile Mu292, a genome-scale metabolic model of Corynebacterium variabile Mu292, version 2.01: 5 reactions and 4 genes.

reaction | equation | compartment | EC | gene rule | PMID
L-2-Amino-6-oxopimelate conversion to 2,3,4,5-Tetrahydrodipicolinate (spontaneous) | L-2-Amino-6-oxopimelate => H2O + H+ + 2,3,4,5-Tetrahydrodipicolinate | cytosol | - | - | -
tetrahydrodipicolinate succinylase | H2O + Succinyl-CoA + 2,3,4,5-Tetrahydrodipicolinate => CoA + N-Succinyl-2-L-amino-6-oxoheptanedioate | cytosol | 2.3.1.117 | CVAR292_RS06660 | -
succinyl-diaminopimelate desuccinylase | H2O + N-Succinyl-LL-2,6-diaminoheptanedioate => LL-2,6-Diaminoheptanedioate + Succinate | cytosol | 3.5.1.18 | CVAR292_RS06670 | -
diaminopimelate epimerase | LL-2,6-Diaminoheptanedioate <=> meso-2,6-Diaminoheptanedioate | cytosol | 5.1.1.7 | CVAR292_RS03860 | -
diaminopimelate decarboxylase | meso-2,6-Diaminoheptanedioate + H+ => CO2 + L-lysine | cytosol | 4.1.1.20 | CVAR292_RS06820 | -

Subsystem: Lysine metabolism